A KEGG organism pathway
Organism: Secondary endosymbiont of Heteropsylla cubana (Prokaryotes > Bacteria > Enterobacteria > unclassified aphid symbionts)
Derived from the reference map by orthology, which does not show that the pathway is active here.

[Reactions]
* D-Tagatose 6-phosphate <=> D-Tagatose 1,6-bisphosphate. D-Tagatose 6-phosphate + ATP <=> D-Tagatose 1,6-bisphosphate + ADP (R03236, EC 2.7.1.11). Catalysed by 6-phosphofructokinase 1: A35E_00359.
* D-Tagatose 6-phosphate <=> D-Tagatose 1,6-bisphosphate. CTP + D-Tagatose 6-phosphate <=> CDP + D-Tagatose 1,6-bisphosphate (R03237, EC 2.7.1.11). Catalysed by 6-phosphofructokinase 1: A35E_00359.
* D-Tagatose 6-phosphate <=> D-Tagatose 1,6-bisphosphate. UTP + D-Tagatose 6-phosphate <=> UDP + D-Tagatose 1,6-bisphosphate (R03238, EC 2.7.1.11). Catalysed by 6-phosphofructokinase 1: A35E_00359.
* D-Tagatose 6-phosphate <=> D-Tagatose 1,6-bisphosphate. ITP + D-Tagatose 6-phosphate <=> IDP + D-Tagatose 1,6-bisphosphate (R03239, EC 2.7.1.11). Catalysed by 6-phosphofructokinase 1: A35E_00359.
* D-Glucose 1-phosphate <=> UDP-glucose. UTP + D-Glucose 1-phosphate <=> Diphosphate + UDP-glucose (R00289, EC 2.7.7.9). Catalysed by UTP--glucose-1-phosphate uridylyltransferase: A35E_00542.
* D-Glucose 1-phosphate <=> alpha-D-Glucose 6-phosphate (R00959, EC 5.4.2.2). Catalysed by phosphoglucomutase: A35E_00450.

This pathway is Galactose metabolism - Secondary endosymbiont of Heteropsylla cubana.
KEGG pathway sehc00052
Class: Metabolism > Carbohydrate metabolism
